One subsystem of Path2Models BMID000000141838, a genome-scale metabolic model of Geodermatophilus obscurus (strain ATCC 25078 / DSM 43160 / JCM 3152 / G-20): 32 reactions and 41 genes.
The model assigns no subsystems; reactions are grouped by the KEGG pathway of their KEGG reaction, so a group may be only a fragment of its pathway. Arrows are two-way because the pipeline did not curate directions.

reaction | equation | compartment | EC | gene rule | PMID
L-serine hydro-lyase (adding homocysteine; L-cystathionine-forming) | H2O + L-cystathionine dizwitterion <-> homocysteine zwitterion + L-serine | intracellular | 4.2.1.22 | Gobs_4209 or MetaCyc_GI00_1379_MONOMER or MetaCyc_GI00_4259_MONOMER | -
5-Methyltetrahydrofolate:L-homocysteine S-methyltransferase | L-methionine zwitterion + (6S)-5,6,7,8-tetrahydrofolate <-> homocysteine zwitterion + 5-methyltetrahydrofolate(2-) | intracellular | 2.1.1.13, 2.1.1.14 | Gobs_2671 or Gobs_3061 or Gobs_3379 or MetaCyc_GI00_2700_MONOMER or MetaCyc_GI00_3417_MONOMER or MetaCyc_GI00_4136_MONOMER | -
L-cystathionine L-homocysteine-lyase (deaminating; pyruvate-forming) | H2O + L-cystathionine dizwitterion <-> homocysteine zwitterion + NH4(+) + pyruvate | intracellular | 4.4.1.8 | Gobs_1786 or MetaCyc_GI00_4260_MONOMER | -
5-Methyltetrahydropteroyltri-L-glutamate:L-homocysteine S-methyltransferase | homocysteine zwitterion + 5-methyltetrahydropteroyltri-L-glutamate(4-) <-> tetrahydropteroyltri-L-glutamate(4-) + L-methionine zwitterion | intracellular | 2.1.1.14 | Gobs_3379 or Gobs_2671 or Gobs_3061 or MetaCyc_GI00_2700_MONOMER or MetaCyc_GI00_3417_MONOMER or MetaCyc_GI00_4136_MONOMER | -
ATP:L-methionine S-adenosyltransferase | H2O + ATP + L-methionine zwitterion <-> diphosphate(3-) + S-adenosyl-L-methionine + phosphate | intracellular | 2.5.1.6 | Gobs_3124 or MetaCyc_GI00_3157_MONOMER | -
S-Adenosyl-L-methionine:DNA (cytosine-5-)-methyltransferase | H(+) + a DNA 5-methylcytosine + S-adenosyl-L-homocysteine <-> DNA-Cytosines + S-adenosyl-L-methionine | intracellular | 2.1.1.37 | Gobs_0756 or MetaCyc_GI00_770_MONOMER | -
S-Adenosyl-L-methionine:L-homocysteine S-methyltransferase | H(+) + S-adenosyl-L-homocysteine + L-methionine zwitterion <-> homocysteine zwitterion + S-adenosyl-L-methionine | intracellular | 2.1.1.-, 2.1.1.10 | Gobs_3061 or Gobs_2671 or Gobs_3379 or MetaCyc_GI00_3094_MONOMER | -
S-Adenosyl-L-homocysteine hydrolase | S-adenosyl-L-homocysteine + H2O <-> homocysteine zwitterion + adenosine | intracellular | 3.3.1.1 | Gobs_4286 or MetaCyc_GI00_4338_MONOMER | -
O4-succinyl-L-homoserine:hydrogen sulfide S-(3-amino-3-carboxypropyl)transferase | O-succinyl-L-homoserinate(1-) + hydrogen sulfide <-> homocysteine zwitterion + succinate(2-) | intracellular | 2.5.1.-, 2.5.1.48, 4.2.99.9 | Gobs_4210 | -
O-acetyl-L-homoserine acetate-lyase (L-homocysteine forming) | H(+) + thioredoxin + trioxidosulfanidosulfate(1-) + O-acetyl-L-homoserine zwitterion <-> homocysteine zwitterion + thioredoxin disulfide + acetate + HSO(3)(-) | intracellular | 2.5.1.49 | Gobs_4210 or Gobs_4904 | -
O3-acetyl-L-serine:hydrogen-sulfide 2-amino-2-carboxyethyltransferase | acetate + L-cysteine zwitterion <-> O-acetyl-L-serine zwitterion + hydrogen sulfide | intracellular | 2.5.1.47, 2.5.1.49, 2.5.1.65, 4.2.99.8 | Gobs_1358 or Gobs_3071 or MetaCyc_GI00_1379_MONOMER | -
O3-Acetyl-L-serine acetate-lyase (adding hydrogen sulfide) | H(+) + S-sulfo-L-cysteine + acetate <-> trioxidosulfanidosulfate(1-) + O-acetyl-L-serine zwitterion | intracellular | 2.5.1.47, 2.5.1.48 | Gobs_1358 or MetaCyc_GI00_1379_MONOMER | -
acetyl-CoA:L-serine O-acetyltransferase | CoA + O-acetyl-L-serine zwitterion <-> acetyl-CoA(4-) + L-serine | intracellular | 2.3.1.30 | - | -
Acetyl-CoA:L-homoserine O-acetyltransferase | CoA + O-acetyl-L-homoserine zwitterion <-> acetyl-CoA(4-) + L-homoserine zwitterion | intracellular | 2.3.1.31 | Gobs_1835 or Gobs_2372 or Gobs_4905 or MetaCyc_GI00_4965_MONOMER | -
L-Homoserine:NAD+ oxidoreductase | H(+) + NADH(2-) + L-aspartate 4-semialdehyde <-> L-homoserine zwitterion + NAD(+) | intracellular | 1.1.1.3 | Gobs_4153 | -
L-homoserine:NADP+ oxidoreductase | H(+) + L-aspartate 4-semialdehyde + NADPH <-> L-homoserine zwitterion + NADP(+) | intracellular | 1.1.1.3 | Gobs_4153 or MetaCyc_GI00_4202_MONOMER | -
L-Aspartate-4-semialdehyde:NADP+ oxidoreductase (phosphorylating) | H(+) + 4-phosphonato-L-aspartic acid(2-) + NADPH <-> L-aspartate 4-semialdehyde + NADP(+) + phosphate | intracellular | 1.2.1.11 | Gobs_0505 or MetaCyc_GI00_516_MONOMER | -
L-Serine hydro-lyase | 2-aminoacrylic acid + H2O <-> L-serine | intracellular | 4.3.1.17 | Gobs_2874 | -
3-Mercaptopyruvate:cyanide sulfurtransferase | pyruvate + trioxidosulfanidosulfate(1-) <-> 3-mercaptopyruvate + HSO(3)(-) | intracellular | 2.8.1.2 | Gobs_1776 or Gobs_4642 | -
L-Cysteine hydrogen-sulfide-lyase (deaminating; pyruvate-forming) | H2O + L-cysteine zwitterion <-> H(+) + NH4(+) + pyruvate + hydrogen sulfide | intracellular | 4.1.99.1, 4.4.1.1, 4.4.1.8 | Gobs_1786 or Gobs_4046 | -
O-acetyl-L-homoserine:hydrogen sulfide S-(3-amino-3-carboxypropyl)transferase | O-acetyl-L-homoserine zwitterion + hydrogen sulfide <-> homocysteine zwitterion + acetate | intracellular | 2.5.1.49, 4.2.99.10, 4.2.99.8 | Gobs_4904 or Gobs_4210 or MetaCyc_GI00_2700_MONOMER or MetaCyc_GI00_3417_MONOMER or MetaCyc_GI00_4136_MONOMER or MetaCyc_GI00_4964_MONOMER | -
O-Acetyl-L-homoserine succinate-lyase (adding cysteine) | H(+) + acetate + L-cystathionine dizwitterion <-> L-cysteine zwitterion + O-acetyl-L-homoserine zwitterion | intracellular | 2.5.1.48, 2.5.1.49, 4.2.99.9 | Gobs_4210 | -
L-cystathionine cysteine-lyase (deaminating; 2-oxobutanoate-forming) | H2O + L-cystathionine dizwitterion <-> NH4(+) + 2-oxobutanoate + L-cysteine zwitterion | intracellular | 4.4.1.1 | Gobs_4046 or MetaCyc_GI00_4259_MONOMER | -
O-Succinyl-L-homoserine succinate-lyase (deaminating; 2-oxobutanoate-forming) | H(+) + H2O + O-succinyl-L-homoserinate(1-) <-> 2 H(+) + NH4(+) + 2-oxobutanoate + succinate(2-) | intracellular | 2.5.1.48, 4.2.99.9 | Gobs_4210 or MetaCyc_GI00_4260_MONOMER | -
L-Cystine L-Cysteine-lyase (deaminating) | H2O + L-cystine zwitterion <-> NH4(+) + pyruvate + 3-disulfanyl-L-alanine zwitterion | intracellular | 4.4.1.1, 4.4.1.8 | Gobs_1786 or Gobs_4046 | -
O-Succinyl-L-homoserine succinate-lyase (adding cysteine) | H(+) + succinate(2-) + L-cystathionine dizwitterion <-> L-cysteine zwitterion + O-succinyl-L-homoserinate(1-) | intracellular | 2.5.1.48, 4.2.99.9 | Gobs_4210 or MetaCyc_GI00_4260_MONOMER | -
L-Cysteine:oxygen oxidoreductase | H(+) + 3-sulfino-L-alanine <-> dioxygen + L-cysteine zwitterion | intracellular | 1.13.11.20 | MetaCyc_GI00_2262_MONOMER | -
Trimethylaminoacetate:L-homosysteine S-methyltransferase | homocysteine zwitterion + betaine <-> N,N-dimethylglycine zwitterion + L-methionine zwitterion | intracellular | 2.1.1.5 | Gobs_2671 or Gobs_3061 or Gobs_3379 | -
S-(5-deoxy-D-ribos-5-yl)-L-homocysteine homocysteine-lyase [(4S)-4,5-dihydroxypentan-2,3-dione-forming] | homocysteine zwitterion + (S)-4,5-dihydroxypentane-2,3-dione <-> S-(5-deoxy-D-ribos-5-yl)-L-homocysteine zwitterion | intracellular | 4.4.1.21 | - | -
S-Adenosyl-L-homocysteine homocysteinylribohydrolase | adenine + S-(5-deoxy-D-ribos-5-yl)-L-homocysteine zwitterion <-> S-adenosyl-L-homocysteine + H2O | intracellular | 3.2.2.9 | - | -
ATP:L-aspartate 4-phosphotransferase | ATP + L-aspartate(1-) <-> 4-phosphonato-L-aspartic acid(2-) + ADP | intracellular | 2.7.2.4 | Gobs_0504 or MetaCyc_GI00_185_MONOMER or MetaCyc_GI00_515_MONOMER | -
5-Methylthio-5-deoxy-D-ribose-1-phosphate ketol-isomerase | S-methyl-5-thio-alpha-D-ribose 1-phosphate(2-) <-> S-methyl-5-thio-D-ribulose 1-phosphate(2-) | intracellular | 5.3.1.23 | Gobs_3385 or MetaCyc_GI00_3423_MONOMER | -

Subsystem: Cysteine and methionine metabolism